One subsystem of Rhodosporidium toruloides-GEM_v1.3.0 (ranaabarghout/kinGEMs), a genome-scale metabolic model of Rhodotorula toruloides NP11: 4 reactions and 1 gene.
The model file names no subsystems; reactions are grouped by the subsystem or pathway that their identifiers have in BiGG, VMH, KEGG or MetaCyc, so a group may be only a fragment of its pathway.

- ATP + TRX1 -> dATP + H2O + TRX1 disulphide in the cytoplasm. ribonucleoside-triphosphate reductase (ATP), encoded by RHTO_03771. KEGG R02014; MetaNetX MNXR104070. Included by getModelFromHomology
- CTP + TRX1 -> dCTP + H2O + TRX1 disulphide in the cytoplasm. ribonucleoside-triphosphate reductase (CTP), encoded by RHTO_03771. KEGG R02022; MetaNetX MNXR104076. Included by getModelFromHomology
- GTP + TRX1 -> dGTP + H2O + TRX1 disulphide in the cytoplasm. ribonucleoside-triphosphate reductase (GTP), encoded by RHTO_03771. KEGG R02020; MetaNetX MNXR104073. Included by getModelFromHomology
- UTP + TRX1 -> dUTP + H2O + TRX1 disulphide in the cytoplasm. ribonucleoside-triphosphate reductase (UTP), encoded by RHTO_03771. KEGG R02023; MetaNetX MNXR104079. Included by getModelFromHomology

Subsystem: Nucleotide Salvage Pathway